One subsystem of AGORA2 Aeromonas dhakensis SSU, a genome-scale metabolic model of Aeromonas dhakensis SSU, version 2.01: 9 reactions and 10 genes.

1. Ferrochelatase, Cytosol
   Fe2+ + Protoporphyrin -> 2 H+ + Protoheme  (cytosol)
   Genes: HMPREF1171_RS08070

2. Heme O synthase, EC 2.5.1.-
   Farnesyl diphosphate + H2O + Protoheme -> Heme O + Diphosphate  (cytosol)
   Genes: HMPREF1171_RS10490

3. glutamate-1-semialdehyde aminotransferase, EC 5.4.3.8
   L-Glutamate 1-semialdehyde <-> 5-Amino-4-oxopentanoate  (cytosol)
   Genes: HMPREF1171_RS13395

4. Porphobilinogen Synthase, EC 4.2.1.24
   2 5-Amino-4-oxopentanoate -> 2 H2O + H+ + Porphobilinogen  (cytosol)
   Genes: HMPREF1171_RS18060

5. Hydroxymethylbilane Synthase, EC 2.5.1.61, 4.3.1.8
   H2O + 4 Porphobilinogen -> Hydroxymethylbilane + 4 Ammonium  (cytosol)
   Genes: HMPREF1171_RS19920

6. Uroporphyrinogen-Iii Synthase, EC 4.2.1.75
   Hydroxymethylbilane -> H2O + Uroporphyrinogen III  (cytosol)
   Genes: HMPREF1171_RS19915 or (HMPREF1171_RS06355 or WP_005300863.1)

7. Uroporphyrinogen Decarboxylase (Uroporphyrinogen Iii), EC 4.1.1.37
   4 H+ + Uroporphyrinogen III -> 4 CO2 + Coproporphyrinogen III  (cytosol)
   Genes: HMPREF1171_RS21800

8. Coproporphyrinogen Oxidase (O2 Required), EC 1.3.3.3
   Coproporphyrinogen III + 2 H+ + O2 -> 2 CO2 + 2 H2O + Protoporphyrinogen IX  (cytosol)
   Genes: HMPREF1171_RS18925

9. uroporphyrinogen decarboxylase (uroporphyrinogen I), EC 4.1.1.37
   UroporphyrinogenI + 4 H+ -> 4 CO2 + Coproporphyrinogen I  (cytosol)
   Genes: HMPREF1171_RS21800

Genes: HMPREF1171_RS18925, HMPREF1171_RS08070, HMPREF1171_RS13395, HMPREF1171_RS10490, HMPREF1171_RS19920, HMPREF1171_RS18060, HMPREF1171_RS19915, HMPREF1171_RS06355, WP_005300863.1, HMPREF1171_RS21800

Subsystem: Heme synthesis